One subsystem of MGYG000311145.gff (ParkinsonLab/ChickenGIT_modeling), a genome-scale metabolic model of an organism or community that the file does not name: 4 reactions and 3 genes.

1. Acetyl-CoA:formate C-acetyltransferase, EC 2.3.1.54
   Pyruvate + CoA → Acetyl-CoA + Formate  (cytosol)
   Genes: MGYG000311145_2_95849_93621
   KEGG R00212; MetaNetX MNXR102514

2. acetyl-CoA:phosphate acetyltransferase, EC 2.3.1.8
   Phosphate + Acetyl-CoA ⇌ CoA + Acetylphosphate  (cytosol)
   Genes: MGYG000311145_14_18815_19789
   KEGG R00230; MetaNetX MNXR103319

3. ATP:acetate phosphotransferase, EC 2.7.2.1
   ATP + Acetate ⇌ ADP + Acetylphosphate  (cytosol)
   Genes: MGYG000311145_14_19819_21000
   KEGG R00315; MetaNetX MNXR95269

4. propanoyl-CoA:formate C-propanoyltransferase, EC 2.3.1.54
   CoA + 2-Oxobutyrate → Formate + Propionyl-CoA  (cytosol)
   Genes: MGYG000311145_2_95849_93621
   KEGG R06987; MetaNetX MNXR102135

Subsystem: (S)-lactate fermentation to propanoate, acetate and hydrogen